676.375 (emmamglass/ProbioticsAndWomensHealth): Ether lipid metabolism
Organism: Vibrio fluvialis
3 reactions and 2 genes.
The model file names no subsystems; reactions are grouped by the subsystem or pathway that their identifiers have in BiGG, VMH, KEGG or MetaCyc, so a group may be only a fragment of its pathway.
Gene identifiers with a prefix, such as bum:AXG89_21185, appear to be sequence matches in KEGG and can belong to other species.

reaction | equation | compartment | EC | gene rule | PMID
R07385 | Plasmenylethanolamine + H2O <=> 2-Acyl-1-(1-alkenyl)-sn-glycero-3-phosphate + H+ + Aminoethanol | cytosol | 3.1.4.4 | bum:AXG89_21185 | -
Plasmanylcholine 2-acylhydrolase | 1-Radyl-2-acyl-sn-glycero-3-phosphocholine + H2O <=> 1-Alkyl-sn-glycero-3-phosphocholine + Carboxylic acid + H+ | cytosol | 3.1.1.4 | vfl:AL536_01825 | -
Plasmenylethanolamine 2-acylhydrolase | H2O + Plasmenylethanolamine <=> 1-Alkenylglycerophosphoethanolamine + Carboxylic acid + H+ | cytosol | 3.1.1.4 | vfl:AL536_01825 | -

Genes: bum:AXG89_21185, vfl:AL536_01825